EMBL GEMs Bacillus megaterium NBRC 15308 ATCC 14581, a genome-scale metabolic model of Bacillus megaterium NBRC 15308 ATCC 14581: subsystems with one or two reactions
The model file names no subsystems; reactions are grouped by the subsystem or pathway that their identifiers have in BiGG, VMH, KEGG or MetaCyc, so a group may be only a fragment of its pathway.

Ubiquinone and other terpenoid-quinone biosynthesis
1. 2 succinyl 6 hydroxy 2 4 cyclohexadiene 1 carboxylate synthase, EC 2.2.1.9, 2.5.1.64, 4.1.1.71
   2-Oxoglutarate + H+ + Isochorismate => 2-Succinyl-6-hydroxy-2,4-cyclohexadiene-1-carboxylate + CO2 + Pyruvate  (cytosol)
   Genes: menD [WP_016765782_1]

Aromatic Acid Breakdown
1. HPA permease
   H+ [periplasm] + 3 Hydroxyphenylacetic acid [periplasm] => H+ [cytosol] + 3 Hydroxyphenylacetic acid [cytosol]
   Genes: EQG57_RS19325 [WP_034649852_1]
2. HPA monooxygenase, EC 1.14.14.9
   H+ + NADH + O2 + 3 Hydroxyphenylacetic acid => H2O + NAD+ + 3-4-Dihydroxyphenylacetate  (cytosol)

Benzoate degradation
1. 3-oxoadipyl-CoA thiolase, EC 2.3.1.174
   CoA + 3-Oxoadipyl-CoA => Acetyl-CoA + Succinyl-CoA  (cytosol)
   Genes: EQG57_RS22795 [WP_013084946_1]

Carbohydrate Metabolism
1. Acetolactate decarboxylase, EC 4.1.1.5
   (S)-2-Acetolactate + H+ => CO2 + R Acetoin  (cytosol)
   Genes: budA [WP_034654250_1]

Vitamins & Cofactor Biosynthesis
1. [acyl-carrier-protein] phosphodiesterase, EC 3.1.4.14
   Acyl carrier protein + H2O => Apoprotein + H+ + Pantetheine 4'-phosphate  (cytosol)
   Genes: EQG57_RS10985 [WP_013083009_1] or EQG57_RS26215 [WP_034648450_1]

Vitamins and Cofactor Biosynthesis
1. Acyl Carrier Protein Synthase, EC 3.6.1.-
   CoA + H2O => 2 H+ + Pantetheine 4'-phosphate + Adenosine 3',5'-bisphosphate  (cytosol)
   Genes: EQG57_RS12625 [WP_016764215_1]
2. Phosphopantothenate-cysteine ligase, EC 6.3.2.5
   D-4'-Phosphopantothenate + CTP + L-Cysteine => N-((R)-4-Phosphopantothenoyl)-L-cysteine + CDP + H+ + Phosphate  (cytosol)
   Genes: coaBC [WP_013058925_1]

Propanoate metabolism
1. Acetyl-CoA synthase (propionate), EC 6.2.1.17
   ATP + CoA + Propionate (n-C3:0) => AMP + Propanoyl-CoA + Diphosphate  (cytosol)
   Genes: acsA [WP_034648635_1]
2. Propionyl-CoA carboxylase, EC 6.4.1.3
   ATP + Bicarbonate + Propanoyl-CoA => ADP + H+ + (S)-Methylmalonyl-CoA + Phosphate  (cytosol)
   Genes: EQG57_RS22890 [WP_013084963_1] or EQG57_RS22205 [WP_034649129_1]

Alternate Carbon, Butanediol Metabolism
1. Acetoin dehydrogenase
   CoA + NAD+ + R Acetoin => Acetaldehyde + Acetyl-CoA + H+ + NADH  (cytosol)
   Genes: (EQG57_RS25145 [WP_016765738_1] and EQG57_RS25150 [WP_016765739_1] and EQG57_RS25155 [WP_016765740_1]) or (EQG57_RS09605 [WP_013082775_1] and lpdA [WP_034652821_1] and EQG57_RS09610 [WP_034652822_1] and EQG57_RS09600 [WP_034652824_1])

Pyruvate Met
1. Acylphosphatase (2), EC 3.6.1.7
   Acetyl phosphate + H2O => Acetate + H+ + Phosphate  (cytosol)
   Genes: EQG57_RS11125 [WP_013083031_1]

Purine metabolism (De novo)
1. Phosphoribosylaminoimidazole carboxylase  ATP dependent
   5-amino-1-(5-phospho-D-ribosyl)imidazole + ATP + CO2 + H2O => 5-amino-1-(5-phospho-D-ribosyl)imidazole-4-carboxylate + ADP + 2 H+ + Phosphate  (cytosol)
   Genes: purK [WP_013081438_1] and purE [WP_034654672_1]

Stickland Reaction
1. D-alanine transaminase, EC 2.6.1.21
   2-Oxoglutarate + D-Alanine <=> D-Glutamate + Pyruvate  (cytosol)
   Genes: dat [WP_034649368_1]

Redox Metabolism
1. Aldehyde dehydrogenase  formaldehyde  NAD, EC 1.2.1.46
   Formaldehyde + H2O + NAD+ => Formate + 2 H+ + NADH  (cytosol)
   Genes: EQG57_RS10220 [WP_013082880_1] or EQG57_RS29265 [WP_034656350_1]

ATP-driven transport
1. L-arginine transport via ABC system, EC 3.6.3.21
   ATP [cytosol] + H2O [cytosol] + L-Arginine [extracellular space] => ADP [cytosol] + L-Arginine [cytosol] + H+ [cytosol] + Phosphate [cytosol]
   Genes: EQG57_RS22910 [WP_013059113_1] and EQG57_RS22915 [WP_013059114_1] and WP_016765528.1
2. Raffinose transport via ABC system (import)
   ATP [cytosol] + H2O [cytosol] + Raffinose [extracellular space] => ADP [cytosol] + H+ [cytosol] + Phosphate [cytosol] + Raffinose [cytosol]

Glycine, serine and threonine metabolism
1. Betaine-aldehyde dehydrogenase, EC 1.2.1.8
   Betaine aldehyde + H2O + NAD+ => Glycine betaine + 2 H+ + NADH  (cytosol)
   Genes: EQG57_RS29265 [WP_034656350_1] or WP_080743084.1
2. Glycine-cleavage complex, EC 1.4.4.2
   Glycine + H+ + Lipoylprotein => CO2 + S Aminomethyldihydrolipoylprotein  (cytosol)
   Genes: gcvPB [WP_013059165_1] and gcvPA [WP_034648941_1]

Alternate Carbon and Nitrogen source, Amines and Polyamines Metabolism
1. Betaine-aldehyde dehydrogenase, EC 1.2.1.8
   Betaine aldehyde + H2O + NADP+ => Glycine betaine + 2 H+ + NADPH  (cytosol)
   Genes: EQG57_RS29265 [WP_034656350_1] or WP_080743084.1
2. CHOLINE-SULFATASE-RXN, EC 3.1.6.6
   H2O + Choline sulfate => Choline + H+ + Sulfate  (cytosol)
   Genes: EQG57_RS12335 [WP_034652008_1]

Aromatic Compound degradation
1. Benzaldehyde dehydrogenase, EC 1.2.1.29
   H2O + NAD+ + Benzaldehyde => 2 H+ + NADH + Benzoate  (cytosol)
   Genes: EQG57_RS09445 [WP_016763752_1]
2. VNDH 2, EC 1.2.1.64
   H2O + NAD+ + 4-Hydroxybenzaldehyde => 4-Hydroxybenzoate + 2 H+ + NADH  (cytosol)
   Genes: EQG57_RS09445 [WP_016763752_1]

Other Amino Acid Metabolism
1. Choline dehydrogenase, EC 1.1.1.1
   Choline + NAD+ => Betaine aldehyde + H+ + NADH  (cytosol)
   Genes: EQG57_RS14670 [WP_016766136_1]
2. D amino acid oxidase, EC 1.4.3.3
   D-Alanine + H2O + O2 => Hydrogen peroxide + Ammonium + Pyruvate  (cytosol)
   Genes: thiO [WP_034654527_1]

Other function
1. Choline dehydrogenase  FAD dependent, EC 1.1.99.1
   Choline + FAD => Betaine aldehyde + FADH2  (cytosol)
   Genes: gbsB [WP_016765895_1]

Secondary transporters
1. 2-dehydro-3-deoxy-D-gluconate transport via proton symport, reversible
   2-Dehydro-3-deoxy-D-gluconate [extracellular space] + H+ [extracellular space] <=> 2-Dehydro-3-deoxy-D-gluconate [cytosol] + H+ [cytosol]
2. D sorbitol transport in via proton symport
   H+ [extracellular space] + D-Sorbitol [extracellular space] => H+ [cytosol] + D-Sorbitol [cytosol]
   Genes: EQG57_RS18640 [WP_034650040_1]

Folate biosynthesis
1. Dihydroneopterin aldolase
   Dihydroneopterin => Glycolaldehyde + 2 Amino 4 hydroxy 6 hydroxymethyl 7 8 dihydropteridine  (cytosol)
   Genes: folB [WP_016762714_1]
2. Dihydropteroate synthase
   4-Aminobenzoate + 2 Amino 4 hydroxy 6 hydroxymethyl 7 8 dihydropteridine => Dihydropteroate + H2O  (cytosol)
   Genes: folP [WP_016763130_1]

Riboflavin metabolism
1. GTP cyclohydrolase II
   GTP + 3 H2O => Formate + 2 H+ + Diphosphate + 2 5 Diamino 6 hydroxy 4 5 phosphoribosylamino pyrimidine  (cytosol)
   Genes: WP_016763807.1 or EQG57_RS06610 [WP_034655260_1]
2. Diaminohydroxyphosphoribosylaminopyrimidine deaminase
   H+ + H2O + 2 5 Diamino 6 hydroxy 4 5 phosphoribosylamino pyrimidine => 5-Amino-6-(5'-phosphoribosylamino)uracil + Ammonium  (cytosol)
   Genes: ribD [WP_034652772_1]

Pyrimidine catabolism
1. Dihydrouracil dehydrogenase (NADP), EC 1.3.1.2
   5,6-dihydrouracil + NADP+ <=> H+ + NADPH + Uracil  (cytosol)
   Genes: preA [WP_034648983_1]

Methane metabolism
1. Formate dehydrogenase, EC 1.2.1.2
   Formate + NAD+ => CO2 + NADH  (cytosol)
   Genes: WP_016765857.1 and fdhF [WP_034648427_1]

Respiratory chain
1. FRDO, EC 1.18.1.2
   NADP+ + Reduced ferredoxin <=> H+ + NADPH + Oxidized ferredoxin  (cytosol)
2. NADPHQR
   H+ + NADPH + Menaquinone 6 => NADP+ + Menaquinol 6  (cytosol)
   Genes: EQG57_RS16940 [WP_034650577_1]

One carbon pool by folate
1. Glycine cleavage complex, EC 2.1.2.10
   5,6,7,8-Tetrahydrofolate + S Aminomethyldihydrolipoylprotein => 5,10-Methylenetetrahydrofolate + Ammonium + Dihydrolipolprotein  (cytosol)
   Genes: gcvT [WP_034648938_1] or (gcvH [WP_034648479_1] and gcvT [WP_034648938_1])

Glycogen Metabolism
1. Glycogen hydrolysis by samylases
   1124 H2O + Glycogen (n=1500 repeat units) (glc alpha 1,4/6 glc) => 750 D-Glucose + 375 Maltose  (extracellular space)
   Genes: EQG57_RS12815 [WP_034651842_1]

Calvin cycle/Pentose phosphate pathway
1. Glyoxalase I; Ni-dependent, EC 4.4.1.5
   (R)-S-Lactoylglutathione <=> Reduced glutathione + Methylglyoxal  (cytosol)
   Genes: EQG57_RS25750 [WP_034648553_1]

Glutathione metabolism
1. Glutathione peridoxase, EC 1.11.1.9
   2 Reduced glutathione + Hydrogen peroxide => Oxidized glutathione + 2 H2O  (cytosol)
   Genes: EQG57_RS09960 [WP_013082834_1]

Citrate cycle (TCA cycle)
1. Isocitrate dehydrogenase (NAD), EC 1.1.1.41
   Isocitrate + NAD+ <=> 2-Oxoglutarate + CO2 + NADH  (cytosol)
   Genes: EQG57_RS08090 [WP_034653193_1]

Central Metabolism
1. Inositol 2-dehydrogenase, EC 1.1.1.18
   Myo-Inositol + NAD+ => H+ + NADH + 2-Inosose  (cytosol)
   Genes: EQG57_RS18690 [WP_034650022_1] or EQG57_RS10800 [WP_034652539_1]
2. 3-oxoacid CoA-transferase (Succinyl-CoA: acetoacetate), EC 2.8.3.5
   Acetoacetate + Succinyl-CoA => Acetoacetyl-CoA + Succinate  (cytosol)
   Genes: (EQG57_RS12210 [WP_013083174_1] and EQG57_RS12205 [WP_034652060_1]) or (EQG57_RS22790 [WP_013084945_1] and EQG57_RS22785 [WP_034649004_1]) or (EQG57_RS22785 [WP_034649004_1] and EQG57_RS12205 [WP_034652060_1])

Fatty acid elongation
1. B-ketoacyl synthetase (palmitate, n-C16:0), EC 2.3.1.85
   Acetyl-CoA + 20 H+ + 7 Malonyl-CoA + 14 NADPH => 7 CO2 + 8 CoA + 6 H2O + Hexadecanoate (n-C16:0) + 14 NADP+  (cytosol)
   Genes: fabG [WP_013058906_1] and fabZ [WP_013059788_1] and fabL [WP_016762867_1] and fabD [WP_034649189_1] and fabF [WP_034654393_1] and EQG57_RS27955 [WP_034655975_1]

Channel-type facilitator
1. Potassium transport out via proton antiport
   Potassium [cytosol] + H+ [extracellular space] => H+ [cytosol] + Potassium [extracellular space]
   Genes: EQG57_RS25790 [WP_013059592_1] or EQG57_RS25785 [WP_013085301_1] or mnhG [WP_016765801_1] or EQG57_RS25805 [WP_034648544_1] or EQG57_RS25795 [WP_034648547_1] or EQG57_RS25780 [WP_034648550_1]

Starch and sucrose metabolism
1. Alpha glucosidase, EC 3.2.1.20
   H2O + Maltose => 2 D-Glucose  (cytosol)
   Genes: EQG57_RS07295 [WP_034653382_1] or EQG57_RS19630 [WP_051975560_1]

Inositol phosphate metabolism
1. Myo Inositol 1 phosphate synthase, EC 5.5.1.4
   D-Glucose 6-phosphate => 1D-myo-Inositol 1-phosphate  (cytosol)
   Genes: EQG57_RS08590 [WP_034653076_1]

1 2 Propanediol Catabolism
1. Methylmalonate-semialdehyde dehydrogenase (propanol), EC 1.2.1.87
   CoA + NAD+ + Propanal <=> H+ + NADH + Propanoyl-CoA  (cytosol)
   Genes: EQG57_RS08430 [WP_016763678_1]

Inositol Metabolism
1. Methylmalonate-semialdehyde dehydrogenase (malonic semialdehyde), EC 1.2.1.27
   CoA + Malonate semialdehyde + NAD+ => Acetyl-CoA + CO2 + NADH  (cytosol)
   Genes: EQG57_RS08430 [WP_016763678_1]

NAD Metabolism
1. Nicotinate-mononucleotide adenylyltransferase, EC 6.3.5.1
   ATP + Deamino-NAD+ + L-Glutamine + H2O => AMP + L-Glutamate + H+ + NAD+ + Diphosphate  (cytosol)
   Genes: mnmA [WP_034648820_1]
2. Purine nucleoside phosphorylase, EC 2.4.2.1
   Phosphate + N Ribosylnicotinamide C11H15N2O5 <=> H+ + Nicotinamide + Alpha-D-Ribose 1-phosphate  (cytosol)
   Genes: deoD [WP_013058711_1] or EQG57_RS22735 [WP_013084938_1]

Nicotinate and nicotinamide metabolism
1. NAPRTase, EC 2.4.2.11
   H+ + Nicotinate + 5-Phospho-alpha-D-ribose 1-diphosphate => Nicotinate D-ribonucleotide + Diphosphate  (cytosol)
   Genes: EQG57_RS11095 [WP_034652448_1]

Other
1. Ammomnium proton dissociation
   H+ + Ammonia <=> Ammonium  (cytosol)
   Genes: none (spontaneous)

Biomass and maintenance functions
1. Nucleoside-triphosphatase (ATP), EC 3.6.4.9
   ATP + H2O => ADP + H+ + Phosphate  (cytosol)
   Genes: ftsH [WP_013054885_1] or dnaK [WP_013059242_1] or rsgA [WP_013084823_1]
2. ATP maintenance requirement, EC 3.6.1.15, 3.6.1.3, 3.6.1.5
   ATP + H2O => ADP + H+ + Phosphate  (cytosol)
   Genes: none (spontaneous)

Photorespiration/Glyoxylate Degredation
1. Oxalate decarboxylase, EC 4.1.1.2
   H+ + Oxalate => CO2 + Formate  (cytosol)
   Genes: EQG57_RS05980 [WP_034653669_1]

Respiration
1. Polyphosphate kinase
   ATP + Diphosphate => ADP + Inorganic triphosphate  (cytosol)
   Genes: EQG57_RS06720 [WP_034653488_1]

Raffinose Metabolism
1. Raffinose hydrolyzing enzyme, EC 3.2.1.26
   H2O + Raffinose => D-Fructose + Melibiose  (cytosol)
   Genes: EQG57_RS20080 [WP_034649623_1] or EQG57_RS19625 [WP_034649768_1] or EQG57_RS10025 [WP_034652726_1] or WP_080743097.1

Alternate Carbon source
1. Raffinose hydrolase, EC 3.2.1.26
   H2O + Raffinose => D-Fructose + Melibiose  (periplasm)
   Genes: EQG57_RS10025 [WP_034652726_1] or WP_080743097.1

Nucleotides
1. Sulfate adenylyltransferase, EC 2.7.7.4
   ATP + H+ + Sulfate => Adenosine 5'-phosphosulfate + Diphosphate  (cytosol)
   Genes: sat [WP_013059582_1]

Oxidoreduction of electron transfer metabolites
1. Succinyl-coA reductase (NADPH), EC 1.2.1.76
   H+ + NADPH + Succinyl-CoA <=> CoA + NADP+ + Succinic semialdehyde  (cytosol)
   Genes: EQG57_RS21150 [WP_013084712_1]

SUCC transport
1. Succinate transport via ABC system
   ATP [cytosol] + H2O [cytosol] + Succinate [extracellular space] => ADP [cytosol] + H+ [cytosol] + Phosphate [cytosol] + Succinate [cytosol]
   Genes: WP_034655305.1

Cofactor and Prosthetic Group Metabolism
1. Hydrogen peroxide reductase (thioredoxin), EC 1.11.1.16
   Hydrogen peroxide + Reduced thioredoxin => 2 H2O + Oxidized thioredoxin  (cytosol)
   Genes: (bcp [WP_013055171_1] and resA [WP_013059054_1]) or (EQG57_RS10000 [WP_013056696_1] and EQG57_RS06790 [WP_013082283_1])

Thiamine metabolism
1. Thiaminase, EC 3.5.99.2
   H2O + Thiamin => 4-Amino-5-hydroxymethyl-2-methylpyrimidine + 4-Methyl-5-(2-hydroxyethyl)-thiazole + H+  (cytosol)
   Genes: tenA [WP_016763941_1] or tenA [WP_034654093_1]

Tryptophan metabolism
1. Tryptophan transaminase, EC 2.6.1.27
   2-Oxoglutarate + L-Tryptophan <=> L-Glutamate + Indolepyruvate  (cytosol)
   Genes: EQG57_RS17500 [WP_034650352_1] or nikB [WP_034651050_1] or pdxR [WP_034651371_1] or pdxR [WP_034651956_1] or WP_051975640.1

Aminosugar metabolism
1. UDP-N-acetyl-D-glucosamine 2-epimerase (Hydrolysis), EC 5.1.3.7
   H2O + UDP-N-acetyl-D-glucosamine => N-Acetyl-D-mannosamine + H+ + UDP  (cytosol)
   Genes: wecB [WP_016765923_1]

UREA CYCLE
1. Urease, EC 3.5.1.5
   2 H+ + H2O + Urea => CO2 + 2 Ammonium  (cytosol)
   Genes: (EQG57_RS15850 [WP_013057659_1] and EQG57_RS15845 [WP_013083758_1] and ureC [WP_034650864_1]) or (ureG [WP_013057654_1] and EQG57_RS15850 [WP_013057659_1] and EQG57_RS15845 [WP_013083758_1] and EQG57_RS15820 [WP_016764673_1] and ureC [WP_034650864_1] and ureE [WP_034650867_1] and EQG57_RS15830 [WP_034650871_1])